A KEGG organism pathway
Organism: Alteromonas stellipolaris LMG 21856 (Prokaryotes > Bacteria > other Gammaproteobacteria > Alteromonas)
Projected from a reference pathway through KEGG orthologs, so not all of it need apply to this organism.

## Reaction sequence 1
1. Pyruvate + Thiamin diphosphate => 2-(alpha-Hydroxyethyl)thiamine diphosphate. Pyruvate + Thiamin diphosphate <=> 2-(alpha-Hydroxyethyl)thiamine diphosphate + CO2 (R00014, EC 1.2.4.1). Catalysed by pyruvate dehydrogenase E1 component: AOR13_449.
2. 2-(alpha-Hydroxyethyl)thiamine diphosphate + Enzyme N6-(lipoyl)lysine <=> [Dihydrolipoyllysine-residue acetyltransferase] S-acetyldihydrolipoyllysine + Thiamin diphosphate (R03270, EC 1.2.4.1). Catalysed by pyruvate dehydrogenase E1 component: AOR13_449.
3. [Dihydrolipoyllysine-residue acetyltransferase] S-acetyldihydrolipoyllysine <=> Acetyl-CoA + Enzyme N6-(dihydrolipoyl)lysine. Acetyl-CoA + Enzyme N6-(dihydrolipoyl)lysine <=> CoA + [Dihydrolipoyllysine-residue acetyltransferase] S-acetyldihydrolipoyllysine (R02569, EC 2.3.1.12). Catalysed by pyruvate dehydrogenase E2 component (dihydrolipoyllysine-residue acetyltransferase): AOR13_450.
* Alternative to steps 1-3: Pyruvate => Acetyl-CoA. Pyruvate + CoA + NAD+ <=> Acetyl-CoA + CO2 + NADH + H+ (R00209, EC 1.2.1.104). Catalysed by pyruvate dehydrogenase E1 component: AOR13_449; dihydrolipoyl dehydrogenase: AOR13_451; pyruvate dehydrogenase E2 component (dihydrolipoyllysine-residue acetyltransferase): AOR13_450.
4. Enzyme N6-(dihydrolipoyl)lysine <=> Enzyme N6-(lipoyl)lysine. Enzyme N6-(dihydrolipoyl)lysine + NAD+ <=> Enzyme N6-(lipoyl)lysine + NADH + H+ (R07618, EC 1.8.1.4). Catalysed by dihydrolipoyl dehydrogenase: AOR13_451.

## Reaction sequence 2
1. Acetyl-CoA <=> Acetyl phosphate. Acetyl-CoA + Orthophosphate <=> CoA + Acetyl phosphate (R00230, EC 2.3.1.8). Catalysed by phosphate acetyltransferase: AOR13_2076.
2. Acetyl phosphate <=> Acetate. ATP + Acetate <=> ADP + Acetyl phosphate (R00315, EC 2.7.2.1). Catalysed by acetate kinase: AOR13_2077.

## Reaction sequence 3
1. Phosphoenolpyruvate + CO2 => Oxaloacetate. Orthophosphate + Oxaloacetate <=> H2O + Phosphoenolpyruvate + CO2 (R00345, EC 4.1.1.31). Catalysed by phosphoenolpyruvate carboxylase: AOR13_49.
2. Oxaloacetate <=> (S)-Malate. (S)-Malate + NAD+ <=> Oxaloacetate + NADH + H+ (R00342, EC 1.1.1.37). Catalysed by malate dehydrogenase: AOR13_46.

## Further reactions
* (S)-Malate <=> Pyruvate + CO2. (S)-Malate + NADP+ <=> Pyruvate + CO2 + NADPH + H+ (R00216, EC 1.1.1.40). Catalysed by malate dehydrogenase (oxaloacetate-decarboxylating)(NADP+): AOR13_3965.
* Pyruvate <=> Phosphoenolpyruvate. ATP + Pyruvate + H2O <=> AMP + Phosphoenolpyruvate + Orthophosphate (R00199, EC 2.7.9.2). Catalysed by pyruvate, water dikinase: AOR13_1830.
* Phosphoenolpyruvate => Pyruvate. ATP + Pyruvate <=> ADP + Phosphoenolpyruvate (R00200, EC 2.7.1.40). Catalysed by pyruvate kinase: AOR13_1156.
* Acetate <=> Acetyl adenylate. ATP + Acetate <=> Diphosphate + Acetyl adenylate (R00316, EC 6.2.1.1). Catalysed by acetyl-CoA synthetase: AOR13_20.
* Acetyl adenylate <=> Acetyl-CoA. Acetyl adenylate + CoA <=> AMP + Acetyl-CoA (R00236, EC 6.2.1.1). Catalysed by acetyl-CoA synthetase: AOR13_20.
* Acetyl-CoA => Acetoacetyl-CoA. 2 Acetyl-CoA <=> CoA + Acetoacetyl-CoA (R00238, EC 2.3.1.9). Catalysed by acetyl-CoA C-acetyltransferase: AOR13_1909.
* Acetyl-CoA => (S)-Malate. (S)-Malate + CoA <=> Acetyl-CoA + H2O + Glyoxylate (R00472, EC 2.3.3.9). Catalysed by malate synthase: AOR13_747.
* (S)-Malate <=> Pyruvate. (S)-Malate + NAD+ <=> Pyruvate + CO2 + NADH + H+ (R00214, EC 1.1.1.38). Catalysed by malate dehydrogenase (oxaloacetate-decarboxylating): AOR13_3093.
* Acetyl-CoA => Malonyl-CoA. ATP + Acetyl-CoA + HCO3- <=> ADP + Orthophosphate + Malonyl-CoA (R00742, EC 6.4.1.2). Catalysed by acetyl-CoA carboxylase, biotin carboxylase subunit: AOR13_3693; acetyl-CoA carboxylase carboxyl transferase subunit alpha: AOR13_2532; acetyl-CoA carboxylase carboxyl transferase subunit beta: AOR13_1035; acetyl-CoA carboxylase biotin carboxyl carrier protein: AOR13_3694.
* Acetyl-CoA => alpha-Isopropylmalate. alpha-Isopropylmalate + CoA <=> Acetyl-CoA + 3-Methyl-2-oxobutanoic acid + H2O (R01213, EC 2.3.3.13). Catalysed by 2-isopropylmalate synthase: AOR13_2607.
* (R)-Lactate => Pyruvate. (R)-Lactate + Acceptor <=> Pyruvate + Reduced acceptor (R00297, EC 1.1.99.6). Catalysed by D-lactate dehydrogenase: AOR13_3015.
* (R)-Lactate <=> Pyruvate. (R)-Lactate + NAD+ <=> Pyruvate + NADH + H+ (R00704, EC 1.1.1.28). Catalysed by D-lactate dehydrogenase: AOR13_1437.
* Oxaloacetate <=> Phosphoenolpyruvate. ATP + Oxaloacetate <=> ADP + Phosphoenolpyruvate + CO2 (R00341, EC 4.1.1.49). Catalysed by phosphoenolpyruvate carboxykinase (ATP): AOR13_3663.
* Phosphoenolpyruvate => Pyruvate. Nucleoside triphosphate + Pyruvate <=> NDP + Phosphoenolpyruvate (R02320, EC 2.7.1.40). Catalysed by pyruvate kinase: AOR13_1156.
* Oxaloacetate => Pyruvate. Oxaloacetate + 2 Sodium cation <=> Pyruvate + CO2 + 2 Sodium cation (R12212, EC 7.2.4.2). Catalysed by oxaloacetate decarboxylase (Na+ extruding) subunit alpha: AOR13_2414; oxaloacetate decarboxylase (Na+ extruding) subunit gamma: AOR13_2415; carboxybiotin decarboxylase: AOR13_2413.
* (S)-Malate <=> Fumarate. (S)-Malate <=> Fumarate + H2O (R01082, EC 4.2.1.2). Catalysed by fumarate hydratase, class I: AOR13_1490; fumarate hydratase, class II: AOR13_287.
* Ethanol <=> Acetaldehyde. Ethanol + NADP+ <=> Acetaldehyde + NADPH + H+ (R00746, EC 1.1.1.2). Catalysed by alcohol/geraniol dehydrogenase (NADP+): AOR13_2054.
* Acetaldehyde <=> Acetate. Acetaldehyde + NAD+ + H2O <=> Acetate + NADH + H+ (R00710, EC 1.2.1.3). Catalysed by aldehyde dehydrogenase (NAD+): AOR13_3022.
* Acetaldehyde <=> Acetate. Acetaldehyde + NADP+ + H2O <=> Acetate + NADPH + H+ (R00711, EC 1.2.1.-). Catalysed by aldehyde dehydrogenase: AOR13_188.
* Ethanol <=> Acetaldehyde. Ethanol + NAD+ <=> Acetaldehyde + NADH + H+ (R00754, EC 1.1.1.1). Catalysed by S-(hydroxymethyl)glutathione dehydrogenase / alcohol dehydrogenase: AOR13_374.
* (R)-S-Lactoylglutathione => (R)-Lactate. (R)-S-Lactoylglutathione + H2O <=> Glutathione + (R)-Lactate (R01736, EC 3.1.2.6). Catalysed by hydroxyacylglutathione hydrolase: AOR13_1062, AOR13_72.
* Methylglyoxal => Pyruvate. Methylglyoxal + NAD+ + H2O <=> Pyruvate + NADH + H+ (R00203, EC 1.2.1.22). Catalysed by lactaldehyde dehydrogenase / glycolaldehyde dehydrogenase: AOR13_2924, AOR13_3404.
* (S)-Lactaldehyde => (S)-Lactate. (S)-Lactaldehyde + NAD+ + H2O <=> (S)-Lactate + NADH + H+ (R01446, EC 1.2.1.22). Catalysed by lactaldehyde dehydrogenase / glycolaldehyde dehydrogenase: AOR13_2924, AOR13_3404.
* (R)-S-Lactoylglutathione <=> Methylglyoxal. (R)-S-Lactoylglutathione <=> Glutathione + Methylglyoxal (R02530, EC 4.4.1.5). Catalysed by lactoylglutathione lyase: AOR13_2323, AOR13_635.
* Ethanol <=> Acetaldehyde. Ethanol + 2 Ferricytochrome c <=> 2 Ferrocytochrome c + Acetaldehyde + 2 H+ (R05198, EC 1.1.2.8). Catalysed by alcohol dehydrogenase (cytochrome c): AOR13_207.

## Compounds on the reference map, across all species
Pyruvate; Acetyl-CoA; Acetate; Oxaloacetate; Succinate; Formate; Thiamin diphosphate; Phosphoenolpyruvate; Malonyl-CoA; Acetaldehyde; Fumarate; (S)-Malate; (S)-Lactate; Acetyl phosphate; (R)-Lactate; Acetoacetyl-CoA; (S)-Lactaldehyde; Ethanol; Methylglyoxal; (R)-Lactaldehyde; (R)-2-Hydroxybutane-1,2,4-tricarboxylate; (R)-2-Ethylmalate; alpha-Isopropylmalate; Acetylenedicarboxylate; (R)-S-Lactoylglutathione; 2-Hydroxyethylenedicarboxylate; 2-(alpha-Hydroxyethyl)thiamine diphosphate; Acetyl adenylate; 2-Propylmalate; Enzyme N6-(lipoyl)lysine; Enzyme N6-(dihydrolipoyl)lysine; [Dihydrolipoyllysine-residue acetyltransferase] S-acetyldihydrolipoyllysine

The pathway described above: Pyruvate metabolism - Alteromonas stellipolaris LMG 21856
KEGG pathway asp00620
Class: Metabolism > Carbohydrate metabolism

## Modules complete in this genome
* Phosphate acetyltransferase-acetate kinase pathway, acetyl-CoA => acetate (M00579)
* CAM (Crassulacean acid metabolism), dark (M00168)
* Pyruvate oxidation, pyruvate => acetyl-CoA (M00307)

## Related pathways
* Glycolysis / Gluconeogenesis; Citrate cycle (TCA cycle); Fatty acid biosynthesis; Alanine, aspartate and glutamate metabolism; Glycine, serine and threonine metabolism; Valine, leucine and isoleucine biosynthesis; Lysine biosynthesis; Glyoxylate and dicarboxylate metabolism; Propanoate metabolism; Butanoate metabolism; Nicotinate and nicotinamide metabolism
